One subsystem of C_beijerinckii_791 (DriesClose/Validation-PaRMMoSaHN), a genome-scale metabolic model of an organism or community that the file does not name: 20 reactions and 14 genes.

- 2-Oxoglutarate + L-Tryptophan ⇌ L-Glutamate + Indolepyruvate in the cytosol. L-Tryptophan:2-oxoglutarate aminotransferase (EC 2.6.1.1, 2.6.1.57, 2.6.1.27), encoded by HFBJIN_09260 or HFBJIN_21080 or HFBJIN_22180. KEGG R00684; MetaNetX MNXR104947.
- 2-Oxoglutarate + L-Phenylalanine ⇌ L-Glutamate + Phenylpyruvate in the cytosol. L-Phenylalanine:2-oxoglutarate aminotransferase (EC 2.6.1.1, 2.6.1.57, 2.6.1.27), encoded by HFBJIN_09260 or HFBJIN_21080 or HFBJIN_22180. MetaNetX MNXR102631.
- 2-Oxoglutarate + 5-Hydroxy-L-tryptophan ⇌ L-Glutamate + 5-Hydroxyindolepyruvate in the cytosol. 5-Hydroxy-L-tryptophan:2-oxoglutarate aminotransferase (EC 2.6.1.1, 2.6.1.57, 2.6.1.27), encoded by HFBJIN_09260 or HFBJIN_21080 or HFBJIN_22180. MetaNetX MNXR107675.
- NAD + Ethanol ⇌ H+ + NADH + Acetaldehyde in the cytosol. Ethanol:NAD+ oxidoreductase (EC 1.1.1.1), encoded by HFBJIN_01535 or HFBJIN_08115. KEGG R00754; MetaNetX MNXR95725.
- NAD + Glycerol ⇌ H+ + NADH + D-Glyceraldehyde in the cytosol. Glycerol:NAD+ oxidoreductase (EC 1.1.1.1), encoded by HFBJIN_01535 or HFBJIN_08115 or HFBJIN_18060 or HFBJIN_19080. KEGG R01036; MetaNetX MNXR95709.
- NAD + Retinol ⇌ H+ + NADH + Retinal in the cytosol. Retinol:NAD+ oxidoreductase (EC 1.1.1.1), encoded by HFBJIN_01535 or HFBJIN_08115 or HFBJIN_17920. KEGG R02124; MetaNetX MNXR103439.
- H+ + NADH + Propanal ⇌ NAD + Optal in the cytosol. Propane-1,3-diol:NAD+ 1-oxidoreductase (EC 1.1.1.1), encoded by HFBJIN_01535 or HFBJIN_08115 or HFBJIN_08875 or HFBJIN_10030 or HFBJIN_11365 or HFBJIN_12605 or HFBJIN_22385 or HFBJIN_23140. KEGG R02377; MetaNetX MNXR95727.
- NAD + 2-phenylethanol ⇌ H+ + NADH + alpha-Tolualdehyde in the cytosol. Phenylethylalcohol:NAD+ oxidoreductase (EC 1.1.1.1), encoded by HFBJIN_01535 or HFBJIN_08115. KEGG R02611; MetaNetX MNXR95722.
- NAD + Tyrosol ⇌ H+ + NADH + 4-Hydroxyphenylacetaldehyde in the cytosol. 4-Hydroxyphenylethanol:NAD+ oxidoreductase (EC 1.1.1.1), encoded by HFBJIN_01535 or HFBJIN_08115. KEGG R04304; MetaNetX MNXR108795.
- NAD + 5beta-Cholestane-3alpha,7alpha,26-triol ⇌ H+ + NADH + 3alpha,7alpha-Dihydroxy-5beta-cholestan-26-al in the cytosol. rxn03282 (EC 1.1.1.1), encoded by HFBJIN_01535 or HFBJIN_08115. KEGG R04805; MetaNetX MNXR109129.
- NAD + 3,4-Dihydroxyphenylethyleneglycol ⇌ H+ + NADH + 3,4-Dihydroxymandelaldehyde in the cytosol. 3,4-Dihydroxyphenylethyleneglycol:NAD+ oxidoreductase (EC 1.1.1.1), encoded by HFBJIN_01535 or HFBJIN_08115. KEGG R04880; MetaNetX MNXR94833.
- NAD + Isoamyl alcohol ⇌ H+ + NADH + 3-Methylbutanal in the cytosol. 3-Methylbutanol:NAD(P) oxidoreductase (EC 1.1.1.1), encoded by HFBJIN_01535 or HFBJIN_08115. MetaNetX MNXR95720.
- NAD + 1-Naphthalenemethanol ⇌ H+ + NADH + 1-Naphthaldehyde in the cytosol. 1-hydroxymethylnaphthalene:NAD+ oxidoreductase (EC 1.1.1.1), encoded by HFBJIN_01535 or HFBJIN_08115. KEGG R06917; MetaNetX MNXR110642.
- NAD + (2-Naphthyl)methanol ⇌ H+ + NADH + 2-Naphthaldehyde in the cytosol. (2-naphthyl)methanol:NAD+ oxidoreductase (EC 1.1.1.1), encoded by HFBJIN_01535 or HFBJIN_08115. KEGG R06927; MetaNetX MNXR110652.
- H+ + NADH + Chloral hydrate → H2O + NAD + Trichloroethanol in the cytosol. Trichloroethanol:NAD+ oxidoreductase (EC 1.1.1.1), encoded by HFBJIN_01535 or HFBJIN_08115. KEGG R07105; MetaNetX MNXR110813.
- H+ + NADH + Aldophosphamide ⇌ NAD + Alcophosphamide in the cytosol. alcophosphamide:NAD+ oxidoreductase (EC 1.1.1.1), encoded by HFBJIN_01535 or HFBJIN_08115. KEGG R08281; MetaNetX MNXR111836.
- NAD + 2-Phenyl-1,3-propanediol monocarbamate ⇌ H+ + NADH + 3-Carbamoyl-2-phenylpropionaldehyde in the cytosol. 2-phenyl-1,3-propanediol monocarbamate:NAD+ oxidoreductase (EC 1.1.1.1), encoded by HFBJIN_01535 or HFBJIN_08115. KEGG R08306; MetaNetX MNXR111858.
- NAD + 4-Hydroxy-5-phenyltetrahydro-1,3-oxazin-2-one ⇌ H+ + NADH + 5-Phenyl-1,3-oxazinane-2,4-dione in the cytosol. 4-hydroxy-5-phenyltetrahydro-1,3-oxazin-2-one:NAD+ oxidoreductase (EC 1.1.1.1), encoded by HFBJIN_01535 or HFBJIN_08115. KEGG R08310; MetaNetX MNXR111862.
- NAD + trans-3-Chloro-2-propene-1-ol ⇌ H+ + NADH + 3-Chloroallyl aldehyde in the cytosol. trans-3-Chloro-2-propene-1-ol:NAD+ oxidoreductase (EC 1.1.1.1), encoded by HFBJIN_01535 or HFBJIN_08115. KEGG R05233; MetaNetX MNXR109409.
- NAD + cis-3-Chloro-2-propene-1-ol ⇌ H+ + NADH + cis-3-Chloroallyl aldehyde in the cytosol. cis-3-Chloro-2-propene-1-ol:NAD+ oxidoreductase (EC 1.1.1.1), encoded by HFBJIN_01535 or HFBJIN_08115. KEGG R05234; MetaNetX MNXR109410.

Genes: HFBJIN_09260, HFBJIN_21080, HFBJIN_22180, HFBJIN_01535, HFBJIN_08115, HFBJIN_18060, HFBJIN_19080, HFBJIN_17920, HFBJIN_08875, HFBJIN_10030, HFBJIN_11365, HFBJIN_12605, HFBJIN_22385, HFBJIN_23140

Subsystem: L-tyrosine degradation III